Vitamin B12 metabolism in Porphyromonas gingivalis W83
Subsystem of AGORA 1.03 Porphyromonas gingivalis W83, a genome-scale metabolic model of Porphyromonas gingivalis W83. It holds 34 reactions and 20 genes.

1. Cobinamide adenyltransferase, EC 2.5.1.17
   ATP + Cobinamide + H+ ⇌ Adenosyl cobinamide + triphosphate(5-)  (cytosol)
   Genes: 242619.13.peg.1111 or 242619.13.peg.1150

2. adenosylcobinamide amidohydrolase
   adenosyl-cobyric acid + 1-Aminopropan-2-ol ⇌ Adenosyl cobinamide + H2O  (cytosol)
   Genes: 242619.13.peg.629

3. Adenosyl cobinamide kinase, EC 2.7.1.156
   Adenosyl cobinamide + ATP → Adenosyl cobinamide phosphate + ADP + H+  (cytosol)
   Genes: 242619.13.peg.681

4. Adenosyl cobinamide phosphate guanyltransferase, EC 2.7.7.62
   Adenosyl cobinamide phosphate + GTP + H+ → Adenosine-GDP-cobinamide + Diphosphate  (cytosol)
   Genes: 242619.13.peg.681

5. Adenosylcobalamin 5-phosphate synthase, EC 2.7.8.26
   Adenosine-GDP-cobinamide + N1-(alpha-D-ribosyl)-5,6-dimethylbenzimidazole → Adenosylcobalamin + GMP + H+  (cytosol)
   Genes: 242619.13.peg.683

6. cob(I)alamin adenosyltransferase, EC 2.5.1.17
   ATP + Cob(I)alamin + H+ ⇌ Adenosylcobalamin + triphosphate(5-)  (cytosol)
   Genes: 242619.13.peg.1111 or 242619.13.peg.1150

7. Adenosyl cobinamide kinase (GTP)
   Adenosyl cobinamide + GTP → Adenosyl cobinamide phosphate + GDP + H+  (cytosol)
   Genes: 242619.13.peg.681

8. Oxygen Independent coproporphyrinogen-III oxidase, EC 1.3.98.3, 1.3.99.22
   2 S-Adenosyl-L-methionine + Coproporphyrinogen III → 2 CO2 + 2 5-Deoxyadenosine + 2 L-methionine + Protoporphyrinogen IX  (cytosol)

9. protoporphyrinogen oxidase (anaerobic), EC 1.3.3.4
   3 Fumarate + Protoporphyrinogen IX → Protoporphyrin + 3 Succinate  (cytosol)

10. cob(I)yrinic acid a,c-diamide adenosyltransferase, EC 2.5.1.17
   ATP + Cob(I)yrinate a,c diamide + H+ → Adenosyl cobyrinate diamide + triphosphate(5-)  (cytosol)
   Genes: 242619.13.peg.1111 or 242619.13.peg.1150

11. adenosylcobyric acid synthase (glutamine-hydrolysing), EC 6.3.5.10
   Adenosyl cobyrinate diamide + 4 ATP + 4 L-glutamine + 4 H2O → adenosyl-cobyric acid + 4 ADP + 4 L-glutamate(1-) + 4 H+ + 4 phosphate  (cytosol)
   Genes: 242619.13.peg.1149 or 242619.13.peg.1148

12. adenosylcobinamide-phosphate synthase, EC 6.3.1.10
   adenosyl-cobyric acid + 1-Aminopropan-2-ol + ATP → Adenosyl cobinamide + ADP + H+ + phosphate  (cytosol)
   Genes: 242619.13.peg.1146

13. adenosylcobinamide-phosphate synthase, EC 6.3.1.10
   adenosyl-cobyric acid + D-1-Aminopropan-2-ol O-phosphate + ATP → Adenosyl cobinamide phosphate + ADP + H+ + phosphate  (cytosol)
   Genes: 242619.13.peg.1146

14. precorrin-3B C17-methyltransferase, EC 2.1.1.131
   S-Adenosyl-L-methionine + Precorrin 3B → S-Adenosyl-L-homocysteine + 3 H+ + Precorrin 4  (cytosol)
   Genes: 242619.13.peg.210

15. precorrin-4 C11-methyltransferase, EC 2.1.1.133
   S-Adenosyl-L-methionine + Precorrin 4 → S-Adenosyl-L-homocysteine + H+ + Precorrin 5  (cytosol)
   Genes: 242619.13.peg.208

16. precorrin-6A reductase, EC 1.3.1.54
   H+ + NADPH + Precorrin 6A → NADP+ + Precorrin 6B  (cytosol)
   Genes: 242619.13.peg.207

17. precorrin-6Y C5,15-methyltransferase (decarboxylating), EC 2.1.1.132
   2 S-Adenosyl-L-methionine + Precorrin 6B → 2 S-Adenosyl-L-homocysteine + CO2 + 2 H+ + Precorrin 8  (cytosol)
   Genes: 242619.13.peg.209 or 242619.13.peg.209

18. precorrin-8X methylmutase, EC 5.4.99.61
   H+ + Precorrin 8 → Hydrogenobyrinate  (cytosol)
   Genes: 242619.13.peg.210

19. Hydrogenobyrinate  <=> Hydrogenobyrinate a,c diamide
   2 ATP + 2 L-glutamine + H2O + Hydrogenobyrinate → 2 ADP + 2 L-glutamate(1-) + H+ + Hydrogenobyrinate a,c diamide + Diphosphate  (cytosol)
   Genes: 242619.13.peg.1151

20. alpha-ribazole 5-phosphate phosphatase, EC 3.1.3.73
   N1-(5-Phospho-alpha-D-ribosyl)-5,6-dimethylbenzimidazole + H2O → phosphate + N1-(alpha-D-ribosyl)-5,6-dimethylbenzimidazole  (cytosol)
   Genes: 242619.13.peg.2003 or 242619.13.peg.1494 or 242619.13.peg.684

21. threonine-phosphate decarboxylase
   H+ + L-Threonine O-3-phosphate → D-1-Aminopropan-2-ol O-phosphate + CO2  (cytosol)
   Genes: 242619.13.peg.12 or 242619.13.peg.1147

22. uroporphyrinogen methyltransferase, EC 2.1.1.107
   2 S-Adenosyl-L-methionine + Uroporphyrinogen III → 2 S-Adenosyl-L-homocysteine + dihydrosirohydrochlorin + H+  (cytosol)

23. precorrin-2 C20-methyltransferase, EC 2.1.1.130
   S-Adenosyl-L-methionine + dihydrosirohydrochlorin → S-Adenosyl-L-homocysteine + H+ + Precorrin 3 A  (cytosol)
   Genes: 242619.13.peg.468

24. sirohydrochlorin dehydrogenase (NAD), EC 1.3.1.76
   dihydrosirohydrochlorin + NAD+ → H+ + NADH + sirohydrochlorin  (cytosol)

25. sirohydrochlorin cobaltochelatase, irreversible
   Co2+ + sirohydrochlorin → cobalt-precorrin 2 + H+  (cytosol)
   Genes: 242619.13.peg.652

26. precorrin-2 C20-methyltransferase, EC 2.1.1.151
   S-Adenosyl-L-methionine + cobalt-precorrin 2 → S-Adenosyl-L-homocysteine + cobalt-precorrin 3 + H+  (cytosol)
   Genes: 242619.13.peg.468

27. precorrin-3B C17-methyltransferase, EC 2.1.1.131
   S-Adenosyl-L-methionine + cobalt-precorrin 3 → S-Adenosyl-L-homocysteine + cobalt-precorrin 4  (cytosol)
   Genes: 242619.13.peg.210

28. precorrin-4 C11-methyltransferase, EC 2.1.1.133
   S-Adenosyl-L-methionine + cobalt-precorrin 4 → S-Adenosyl-L-homocysteine + cobalt-precorrin 5 + H+  (cytosol)
   Genes: 242619.13.peg.208

29. precorrin-5 C1-methyltransferase, EC 2.1.1.-
   S-Adenosyl-L-methionine + cobalt-precorrin 5 + H2O → acetaldehyde + S-Adenosyl-L-homocysteine + cobalt-precorrin 6 + H+  (cytosol)
   Genes: 242619.13.peg.208

30. precorrin-6A reductase, EC 1.3.1.54
   cobalt-precorrin 6 + H+ + NADPH → cobalt-dihydro-precorrin 6 + NADP+  (cytosol)
   Genes: 242619.13.peg.207

31. precorrin-6Y C5,15-methyltransferase (decarboxylating), EC 2.1.1.132
   2 S-Adenosyl-L-methionine + cobalt-dihydro-precorrin 6 → 2 S-Adenosyl-L-homocysteine + CO2 + cobalt-precorrin 8 + H+  (cytosol)
   Genes: 242619.13.peg.209

32. precorrin-8X methylmutase, EC 5.4.99.60
   cobalt-precorrin 8 ⇌ Cobyrinate  (cytosol)
   Genes: 242619.13.peg.210

33. Cob(II)yrinate a,c-diamide synthase (glutamine-hydrolysing)
   2 ATP + Cobyrinate + 2 L-glutamine + H2O → 2 ADP + Cob(II)yrinate a,c diamide + 2 L-glutamate(1-) + H+ + Diphosphate  (cytosol)
   Genes: 242619.13.peg.1151

34. sirohydrochlorin ferrochelatase, EC 4.99.1.4
   Fe2+ + sirohydrochlorin → 3 H+ + Siroheme  (cytosol)

Genes: 242619.13.peg.681, 242619.13.peg.629, 242619.13.peg.1146, 242619.13.peg.1149, 242619.13.peg.1148, 242619.13.peg.683, 242619.13.peg.1111, 242619.13.peg.1150, 242619.13.peg.468, 242619.13.peg.210, 242619.13.peg.208, 242619.13.peg.209, 242619.13.peg.207, 242619.13.peg.1151, 242619.13.peg.2003, 242619.13.peg.1494, 242619.13.peg.684, 242619.13.peg.652, 242619.13.peg.12, 242619.13.peg.1147